One subsystem of Path2Models BMID000000141070, a genome-scale metabolic model of Sebaldella termitidis (strain ATCC 33386 / NCTC 11300): 15 reactions and 19 genes.
The model assigns no subsystems; reactions are grouped by the KEGG pathway of their KEGG reaction, so a group may be only a fragment of its pathway. Arrows are two-way because the pipeline did not curate directions.

reaction | equation | compartment | EC | gene rule | PMID
glycerone-phosphate phosphate-lyase (methylglyoxal-forming) | methylglyoxal + phosphate <=> glycerone phosphate | intracellular | 4.2.3.3 | Sterm_2082 or MetaCyc_GHLD_2092_MONOMER | -
Acetyl-CoA:carbon-dioxide ligase (ADP-forming) | H(+) + malonyl-CoA(5-) + ADP + phosphate <=> acetyl-CoA(4-) + ATP + bicarbonate | intracellular | 6.4.1.2 | Sterm_1179 or Sterm_1713 or Sterm_1714 or Sterm_1749 | -
3-Oxopropanoate:NAD+ oxidoreductase (decarboxylating, CoA-acetylating) | CoA + 3-oxopropanoate + NAD(+) <=> NADH(2-) + CO(2) + acetyl-CoA(4-) | intracellular | 1.2.1.-, 1.2.1.18, 1.2.1.27 | Sterm_4016 or MetaCyc_GHLD_4066_MONOMER | -
3-Oxopropanoate:NADP+ oxidoreductase (decarboxylating, CoA-acetylating) | CO(2) + acetyl-CoA(4-) + NADPH <=> CoA + 3-oxopropanoate + NADP(+) | intracellular | 1.2.1.-, 1.2.1.18 | Sterm_4016 | -
beta-alanine:2-oxoglutarate aminotransferase | 3-oxopropanoate + L-glutamate <=> beta-alanine zwitterion + 2-oxoglutarate | intracellular | 2.6.1.19, 2.6.1.55 | Sterm_3420 | -
L-Alanine:3-oxopropanoate aminotransferase | 3-oxopropanoate + L-alanine zwitterion <=> beta-alanine zwitterion + pyruvate | intracellular | 2.6.1.18 | Sterm_3420 | -
3-oxopropanoate:NADP+ oxidoreductase (CoA-malonylating) | H(+) + malonyl-CoA(5-) + NADPH <=> CoA + 3-oxopropanoate + NADP(+) | intracellular | 1.2.1.-, 1.2.1.18, 1.2.1.75 | Sterm_4016 | -
(S)-Methylmalonate semialdehyde:NAD+ oxidoreductase (CoA-propanoylating) | CoA + NAD(+) + (S)-methylmalonate semialdehyde <=> NADH(2-) + CO(2) + propionyl-CoA(4-) | intracellular | 1.2.1.27 | Sterm_4016 | -
propanal:NAD+ oxidoreductase (CoA-acylating) | H(+) + NADH(2-) + propionyl-CoA(4-) <=> CoA + NAD(+) + propanal | intracellular | 1.2.1.10, 1.2.1.27 | Sterm_1037 | -
3-Oxopropanoate:NAD+ oxidoreductase (decarboxylating, CoA-acetylating) | H(+) + NADH(2-) + (R)-methylmalonyl-CoA(5-) <=> CoA + NAD(+) + (S)-methylmalonate semialdehyde | intracellular | 1.2.1.18 | Sterm_4016 | -
2-Hydroxybutyrate:NAD+ oxidoreductase | H(+) + NADH(2-) + 2-oxobutanoate <=> 2-hydroxybutyrate + NAD(+) | intracellular | 1.1.1.27 | Sterm_2675 | -
propane-1,2-diol hydro-lyase | H2O + propanal <=> propane-1,2-diol | intracellular | 4.2.1.28 | Sterm_1031 or Sterm_1032 or Sterm_1033 | -
propanoyl-CoA:phosphate propanoyltransferase | CoA + propanoyl phosphate <=> propionyl-CoA(4-) + phosphate | intracellular | 2.3.1.8, 2.3.1.n10 | Sterm_0620 | -
propanoyl-CoA:formate C-propanoyltransferase | formate + propionyl-CoA(4-) <=> CoA + 2-oxobutanoate | intracellular | 2.3.1.54 | Sterm_1074 or Sterm_1937 or Sterm_2718 | -
ATP:propanoate phosphotransferase | ATP + propionate <=> propanoyl phosphate + ADP | intracellular | 2.7.2.1, 2.7.2.15 | Sterm_0621 | -

Subsystem: Propanoate metabolism